AGORA2 Staphylococcus aureus subsp aureus DR10: Vitamin B2 metabolism
Organism: Staphylococcus aureus subsp aureus DR10
14 reactions and 13 genes.

1. 3,4-Dihydroxy-2-butanone-4-phosphate synthase, EC 4.1.99.12
   D-ribulose 5-phosphate(2-) -> 3,4-dihydroxy-2-butanone 4-phosphate + Formate + H+  (cytosol)
   Genes: 1155079.3.389_6.peg
   MetaNetX MNXR26412

2. riboflavin synthase, EC 2.5.1.9
   4-(1-D-Ribitylamino)-5-aminouracil + 3,4-dihydroxy-2-butanone 4-phosphate -> 6,7-Dimethyl-8-(1-D-ribityl)lumazine + 2 H2O + phosphate  (cytosol)
   Genes: 1155079.3.388_8.peg
   MetaNetX MNXR82301

3. riboflavin synthase, EC 2.5.1.9
   2 6,7-Dimethyl-8-(1-D-ribityl)lumazine -> 4-(1-D-Ribitylamino)-5-aminouracil + Riboflavin  (cytosol)
   Genes: 1155079.3.390_10.peg
   MetaNetX MNXR84099

4. Riboflavin Kinase, EC 2.7.1.26
   ATP + Riboflavin -> ADP + FMN + H+  (cytosol)
   Genes: 1155079.3.1832_19_17.peg
   KEGG R00549; MetaNetX MNXR103429

5. FMN Adenylyltransferase, EC 2.7.7.2
   ATP + FMN + H+ -> FAD + Diphosphate  (cytosol)
   Genes: 1155079.3.1832_19_17.peg
   Rhea 17240; KEGG R00161; MetaNetX MNXR95501

6. FMN reductase, EC 1.5.1.29
   FMN + H+ + NADH -> Reduced FMN + NAD+  (cytosol)
   Genes: ST398NM02_RS09400
   MetaNetX MNXR69003

7. diaminohydroxyphosphoribosylaminopryrimidine deaminase (25drapp), EC 3.5.4.26
   2,5-Diamino-6-(ribosylamino)-4-(3H)-pyrimidinone 5-phosphate + H2O + H+ -> 5-Amino-6-(5-phosphoribosylamino)uracil + Ammonium  (cytosol)
   Genes: 1155079.3.391_2_5.peg

8. 5-amino-6-(5-phosphoribosylamino)uracil reductase, EC 1.1.1.193
   5-Amino-6-(5-phosphoribosylamino)uracil + H+ + NADPH -> 5-Amino-6-(5-phosphoribitylamino)uracil + NADP+  (cytosol)
   Genes: 1155079.3.391_2_5.peg
   MetaNetX MNXR745

9. pyrimidine phosphatase, EC 3.1.3.-
   5-Amino-6-(5-phosphoribitylamino)uracil + H2O -> 4-(1-D-Ribitylamino)-5-aminouracil + phosphate  (cytosol)
   Genes: 1155079.3.682.peg
   MetaNetX MNXR4352

10. Ferroxidase, EC 1.16.3.1
   4 Fe2+ + 4 H+ + O2 -> 4 Fe3+ + 2 H2O  (cytosol)
   Genes: ST398NM02_RS10815
   MetaNetX MNXR2250

11. GTP cyclohydrolase II, EC 3.5.4.25
   GTP + 3 H2O -> 2,5-Diamino-6-hydroxy-4-(5-phosphoribosylamino)-pyrimidine + Formate + 2 H+ + Diphosphate  (cytosol)
   Genes: 1155079.3.389_6.peg
   MetaNetX MNXR2835

12. diaminohydroxyphosphoribosylaminopyrimidine deaminase, EC 3.5.4.26
   2,5-Diamino-6-hydroxy-4-(5-phosphoribosylamino)-pyrimidine + H2O + H+ -> 5-Amino-6-(5-phosphoribosylamino)uracil + Ammonium  (cytosol)
   Genes: ST398NM02_RS06365 and ST398NM02_RS06365
   MetaNetX MNXR82287

13. GTP diphosphokinase, EC 2.7.6.5
   ATP + GTP -> AMP + Guanosine 3-diphosphate 5-triphosphate + H+  (cytosol)
   Genes: ST398NM02_RS05745 or (ST398NM02_RS08940 or ST398NM02_RS07670)
   MetaNetX MNXR69192

14. 5-Nucleotidase (dTMP), EC 3.1.3.35, 3.1.3.5, 3.1.3.89
   H2O + NMN -> phosphate + N-Ribosylnicotinamide  (cytosol)
   Genes: ST398NM02_RS17110
   MetaNetX MNXR15016